rm_E_siliculosus (natJimenez/eukaryo_methods): Glutathione metabolism
Organism: an organism or community that the file does not name
7 reactions and 16 genes.
The model file names no subsystems; reactions are grouped by the subsystem or pathway that their identifiers have in BiGG, VMH, KEGG or MetaCyc, so a group may be only a fragment of its pathway.

1. 5-oxoprolinase;5-oxo-L-prolinase, EC 3.5.2.9
   5-oxo-L-proline + ATP + 2 H2O => ADP + L-glutamate + H+ + phosphate  (system)
   Genes: CBJ25975.1

2. glutamate--L-cysteine ligase;glutamate--cysteine ligase;gamma-glutamylcysteine synthetase;glutamatemdashcysteine ligase;glutamate-cysteine ligase, EC 6.3.2.2
   ATP + L-cysteine + L-glutamate => ADP + gamma-L-glutamyl-L-cysteine + H+ + phosphate  (system)
   Genes: CBJ30287.1 or CBN79467.1

3. NADP+-dependent isocitrate dehydrogenase;NADP-dependent isocitrate dehydrogenase, EC 1.1.1.42
   NADP+ + D-threo-isocitrate <=> 2-oxoglutarate + CO2 + NADPH  (system)
   Genes: CBJ26877.1

4. cysteinylglycine dipeptidase;Cys-Gly metallodipeptidase, EC 3.4.13.18
   L-cysteinylglycine + H2O => L-cysteine + glycine  (system)
   Genes: CBJ26147.1 or CBJ28037.1 or CBJ28391.1 or CBJ32341.1 or CBJ32706.1 or CBJ32762.1

5. glutathione peroxidase, EC 1.11.1.12
   A-LIPID-HYDROPEROXIDE + 2 glutathione => Lipid-hydroxy-fatty-acids + glutathione disulfide + H2O  (system)
   Genes: CBN78847.1 or CBN78848.1

6. glutathione reductase, EC 1.8.1.7
   NADPH + glutathione disulfide + H+ => 2 glutathione + NADP+  (system)
   Genes: CBJ28721.1 or CBJ34036.1 or CBN74340.1

7. glutathione gamma-glutamate hydrolase;(glutathion gamma-glutamyl hydrolase;glutathione hydrolase, EC 3.4.19.13
   glutathione + H2O => L-cysteinylglycine + L-glutamate  (system)
   Genes: CBN74542.1
   Evidence: PMID 22277648

Genes: CBJ26147.1, CBJ28037.1, CBJ28391.1, CBJ32341.1, CBJ32706.1, CBJ32762.1, CBN78847.1, CBN78848.1, CBJ25975.1, CBJ30287.1, CBN79467.1, CBJ28721.1, CBJ34036.1, CBN74340.1, CBN74542.1, CBJ26877.1